Nicotinate and nicotinamide metabolism in Faucicola osloensis
Subsystem of 34062.31 (emmamglass/Bacterial_Pathogens_GENRE_Database), a genome-scale metabolic model of Faucicola osloensis. It holds 15 reactions and 21 genes.
The model file names no subsystems; reactions are grouped by the subsystem or pathway that their identifiers have in BiGG, VMH, KEGG or MetaCyc, so a group may be only a fragment of its pathway.
Identifiers like mos:AXE82_01330 are KEGG genes, often of other species, which seem to stand in for this genome's matching genes.

- NADPH + NAD <=> NADP + NADH in the cytosol. Nad(P)(+) Transhydrogenase (B-Specific) (EC 1.6.1.1, 1.6.1.2, 1.6.1.3), encoded by mos:AXE82_01330 or mos:AXE82_01320 or mos:AXE82_01400 or mos:AXE82_01325.
- ATP + NAD <=> NADP + ADP + H+ in the cytosol. Rxnbwi-19.X (EC 2.7.1.23), encoded by afs:AFR_33235 or mos:AXE82_00860 or pcay:FRD00_27810.
- H2O + NAD => AMP + 2 H+ + Nicotinamide ribonucleotide in the cytosol. NAD diphosphatase (EC 3.6.1.22, 3.6.1.9), encoded by mos:AXE82_10440 or rta:Rta_31480.
- Nicotinamide ribonucleotide + ATP <=> PPi + NAD in the cytosol. Atp:Nicotinamide-Nucleotide Adenylyltransferase, Nucleus (EC 2.7.7.1, 2.7.7.18), encoded by mos:AXE82_03780 or gdj:Gdia_1083 or mos:AXE82_09805.
- H2O + Nicotinamide ribonucleotide <=> N-Ribosylnicotinamide + Phosphate in the cytosol. Nicotinamide ribonucleotide phosphohydrolase (EC 3.1.3.5), encoded by mdv:C5Q96_06450 or mos:AXE82_06475.
- ATP + N-Ribosylnicotinamide <=> ADP + H+ + Nicotinamide ribonucleotide in the cytosol. ATP:N-ribosylnicotinamide 5'-phosphotransferase (EC 2.7.1.22), encoded by mos:AXE82_09805.
- Phosphate + N-Ribosylnicotinamide <=> Nicotinamide + H+ + Ribose 1-phosphate in the cytosol. N-Ribosylnicotinamide:orthophosphate ribosyltransferase (EC 2.4.2.1), no gene assigned.
- O2 + L-Aspartate => H2O2 + Iminoaspartate in the cytosol. L-Aspartate Oxidase (EC 1.4.3.16), encoded by mos:AXE82_08640.
- Glycerone-phosphate + Iminoaspartate => Quinolinate + 2 H2O + Phosphate + H+ in the cytosol. Quinolinate Synthase (EC 2.5.1.72), encoded by saga:M5M_19155 or mos:AXE82_09660.
- Methylitaconate <=> Dimethylmaleic acid in the cytosol. Methylitaconate delta2-delta3-isomerase (EC 5.3.3.6), encoded by dku:Desku_3124.
- Nicotinate ribonucleotide + ATP => Deamido-NAD + PPi in the cytosol. Atp:Nicotinamide-Nucleotide Adenylyltransferase, Nucleus (EC 2.7.7.1, 2.7.7.18), encoded by mos:AXE82_03780 or gdj:Gdia_1083 or mos:AXE82_09805.
- H2O + Deamido-NAD <=> AMP + 2 H+ + Nicotinate ribonucleotide in the cytosol. Deamino-NAD+ nucleotidohydrolase (EC 3.6.1.22, 3.6.1.9), encoded by mos:AXE82_10440 or rta:Rta_31480.
- PPi + Nicotinate ribonucleotide <=> PRPP + Niacin in the cytosol. Nicotinate Phosphoribosyltransferase (EC 2.4.2.11), encoded by aaxa:NCTC10138_01451.
- H2O + Nicotinate ribonucleotide => Nicotinate D-ribonucleoside + Phosphate in the cytosol. Nicotinate D-ribonucleotide phosphohydrolase (EC 3.1.3.5), encoded by mdv:C5Q96_06450 or mos:AXE82_06475.
- H2O + ATP + L-Glutamine + Deamido-NAD => NAD + PPi + AMP + L-Glutamate + 2 H+ in the cytosol. Nad(+) Synthase (Glutamine-Hydrolysing) (EC 6.3.5.1), encoded by lhk:LHK_01269 or mos:AXE82_09125.